Exchange and demand reactions in Ruminococcus sp. 37 24 & sp. 2789STDY5834934 (metagenomic species pangenome msp_0286)
Subsystem of Gut microbiome atlas model msp_0286, a genome-scale metabolic model of Ruminococcus sp. 37 24 & sp. 2789STDY5834934 (metagenomic species pangenome msp_0286). It holds 131 reactions.

Boundary reactions, boundary, both ways: Cl-; Cu2+; Mg; Ca2+; H2O; H2; Fe2+; fe3; L-Alanine; L-Arginine; L-Asparagine; L-Aspartate; L-Cysteine; L-Glutamate; L-Glutamine; L-Histidine; L-Isoleucine; L-Leucine; L-Lysine; L-Methionine; L-Phenylalanine; L-Threonine; L-Tryptophan; L-Tyrosine; L-Valine; Glycine; L-Proline; Mn2+; Co2+; Folate; H+; Zn2+; L-Serine.

Boundary reactions, boundary, closed by default: Sulfate; Nitrite; O2; H2S; Amylotriose; BIOT; Cytidine; Cytosine; D-Alanine; Deoxyguanosine; Deoxyinosine; Deoxyuridine; D-Serine; Glycerol; GSH; Guanine; Homocysteine; L-Inositol; Ornithine; PPi; XAN; 5'-Deoxyadenosine; BET; Calomide; Cbl; Citrate; Cys-Gly; Glycolaldehyde; Maltohexaose; Methanol; N-Acetyl-D-glucosamine; PM; Putrescine; Sorbitol; Spermidine; Taurine; Thiamin; Oxidized glutathione; Adenine; Nicotinamide; D-Glutamate; Siroheme; Menaquinone 7; 2-Demethylmenaquinone 8; Menaquinone 8; Ubiquinone-8; Neu5Ac; Nicotinamide ribonucleotide; 1,2-Diacyl-sn-glycerol dioctadecanoyl; L-Fucose; Arabinan; Amylose; Melitose; H2O2; Sulfite.

Boundary reactions, boundary, leaves the system: NH3; Biomass; D-Lactate; Ethanol; Formate; L-Lactate; Propionate; CO2; Acetate; Succinate; Acetaldehyde; Acetoacetate; Formaldehyde; Fumarate; indol; Isovaleric acid.

Boundary reactions, boundary, enters the system: Phosphate; D-Glucose; Adenosine; AMP; Deoxyadenosine; Deoxycytidine; D-Ribose; Heme; HYXN; Inosine; LACT; L-Arabinose; Maltose; Niacin; Pyridoxal; Riboflavin; Sucrose; Thymidine; Uracil; Uridine; PAN; D-Fructose; D-Mannose; beta D-Galactose; Starch; Melibiose; N2.